Terpenoid backbone biosynthesis in Anaerobutyricum hallii DSM 3353
Subsystem of Eubacterium hallii DSM 3353 (danielan49378-dotcom/spatial-dfba-microbiome), a genome-scale metabolic model of Anaerobutyricum hallii DSM 3353. It holds 5 reactions and 3 genes.
The model file names no subsystems; reactions are grouped by the subsystem or pathway that their identifiers have in BiGG, VMH, KEGG or MetaCyc, so a group may be only a fragment of its pathway.

1. 4-hydroxy-3-methylbut-2-enyl diphosphate reductase (NADP), reversible
   H+ + 1-hydroxy-2-methyl-2-(E)-butenyl 4-diphosphate + NADPH <=> Dimethylallyl diphosphate + H2O + NADP+  (cytosol)
   Genes: 411469.3.peg.1488

2. 1-deoxy-D-xylulose reductoisomerase, reversible
   1-deoxy-D-xylulose 5-phosphate + H+ + NADPH <=> 2-C-methyl-D-erythritol 4-phosphate + NADP+  (cytosol)
   Genes: 411469.3.peg.1093

3. Isopentenyl-diphosphateNAD(P)+ oxidoreductase
   H+ + 1-hydroxy-2-methyl-2-(E)-butenyl 4-diphosphate + NADPH => H2O + Isopentenyl diphosphate + NADP+  (cytosol)
   Genes: 411469.3.peg.1488

4. Geranylgeranyltranstransferase, EC 2.5.1.81
   2-trans,6-trans,10-trans-geranylgeranyl diphosphate(3-) + Isopentenyl diphosphate => All-trans-Pentaprenyl diphosphate + Diphosphate  (cytosol)
   Genes: 411469.3.peg.1515

5. Trans-pentaprenyltranstransferase, EC 2.5.1.-
   Isopentenyl diphosphate + All-trans-Pentaprenyl diphosphate => All-trans-Hexaprenyl diphosphate + Diphosphate  (cytosol)
   Genes: 411469.3.peg.1515

Genes: 411469.3.peg.1488, 411469.3.peg.1093, 411469.3.peg.1515